Bordetella_SEED_model (cristalzucsd/Achromobacter_xylosoxidans), a genome-scale metabolic model of Achromobacter: subsystems with one or two reactions
The model file names no subsystems; reactions are grouped by the subsystem or pathway that their identifiers have in BiGG, VMH, KEGG or MetaCyc, so a group may be only a fragment of its pathway.

Biosynthesis of siderophore group nonribosomal peptides
- H2O + Isochorismate -> Pyruvate + 2,3-Dihydroxy-2,3-dihydrobenzoate in the cytosol_0. Isochorismate pyruvate-hydrolase (EC 3.3.2.1), encoded by fig|222.273.peg.4050 or fig|222.273.peg.629 or fig|222.273.peg.1074.

Caprolactam degradation
- H+ + 6-Oxohexanoate <-> H2O + Cyclohexan-1,2-dione in the cytosol_0. cyclohexane 1 2 dione acylhydrolase decyclizing (EC 3.7.1.11), encoded by fig|222.273.peg.5336.
- H2O + O2 + Cyclohexanamine <-> NH3 + H2O2 + Cyclohexanone in the cytosol_0. Cyclohexylamine:oxygen oxidoreductase (deaminating) (EC 1.4.3.12), encoded by fig|222.273.peg.288 or fig|222.273.peg.289.

superpathway of purines degradation in plants
- H2O + H+ + Guanosine <-> NH3 + Xanthosine in the cytosol_0. Guanosine aminohydrolase (EC 3.5.4.15), encoded by fig|222.273.peg.214.

glycerol-3-phosphate to cytochrome bo oxidase electron transfer
- Glycerol-3-phosphate + Ubiquinone-8 -> Glycerone-phosphate + Ubiquinol-8 in the cytosol_0. sn glycerol 3 phosphate ubiquinone 8 oxidoreductase (EC 1.1.5.3, 1.1.99.5), encoded by fig|222.273.peg.3334.
- Glycerol-3-phosphate + 2-Demethylmenaquinone 8 -> Glycerone-phosphate + 2-Demethylmenaquinol 8 in the cytosol_0. anaerobic glycerol 3 phosphate dehydrogenase (EC 1.1.5.3, 1.1.99.5), encoded by fig|222.273.peg.3334.

(aminomethyl)phosphonate degradation
- H2O + PPi -> 2 Phosphate + H+ in the cytosol_0. diphosphate phosphohydrolase (EC 3.6.1.1), encoded by fig|222.273.peg.1720.

Chlorocyclohexane and chlorobenzene degradation
- cis-2-Chlorodienelactone <-> trans-2-Chlorodienelactone in the cytosol_0. cis 2 Chloro 4 carboxymethylenebut 2 en 1 4 olide cis trans isomerase (EC 5.2.1.10), encoded by fig|222.273.peg.1621.

kievitone detoxification
- Kievitone hydrate <-> H2O + Kievitone in the cytosol_0. Kievitone-hydrate hydro-lyase (EC 4.2.1.95), encoded by fig|222.273.peg.4299.

anaerobic aromatic compound degradation (Thauera aromatica)
- H2O + 6-Oxo-2-hydroxycyclohexane-1-carboxyl-CoA <-> H+ + 3-Hydroxypimelyl-CoA in the cytosol_0. rxn03872 (EC 3.1.2.-, 3.7.1.21), encoded by fig|222.273.peg.249 or fig|222.273.peg.248.

spermine and spermidine degradation I
- Acetyl-CoA + Spermidine -> CoA + H+ + N1-Acetylspermidine in the cytosol_0. Spermidine acetyltransferase (EC 2.3.1.57), encoded by fig|222.273.peg.2487.

pyruvate fermentation to opines
- H2O + NAD + beta-Alanopine <-> NADH + Pyruvate + H+ + beta-Alanine in the cytosol_0. N D 1 carboxyethyl beta alanine NAD plus oxidoreductase beta alanine forming (EC 1.5.1.26), encoded by fig|222.273.peg.5369.

Carbon fixation pathways in prokaryotes
- (3S)-Citryl-CoA <-> Acetyl-CoA + Oxaloacetate + H+ in the cytosol_0. 3S citryl CoA oxaloacetate lyase acetyl CoA forming (EC 4.1.3.34), encoded by fig|222.273.peg.1033.
- Fumarate + FADH2 -> FAD + Succinate + H+ in the cytosol_0. Succinate:(acceptor) oxidoreductase (EC 1.3.99.1), encoded by fig|222.273.peg.1482 or fig|222.273.peg.1483 or (fig|222.273.peg.1485 and fig|222.273.peg.1484 and unknown gene).

Cyanoamino acid metabolism
- L-Glutamate + L-3-Cyanoalanine <-> H2O + gamma-Glutamyl-beta-cyanoalanine in the cytosol_0. (5-Glutamyl)-peptide:amino-acid 5-glutamyltransferase (EC 2.3.2.2), encoded by fig|222.273.peg.858 or fig|222.273.peg.5353 or fig|222.273.peg.4878 or fig|222.273.peg.1310 or fig|222.273.peg.860 or fig|222.273.peg.5354 or fig|222.273.peg.1012 or fig|222.273.peg.2529 or fig|222.273.peg.4546.
- (Z)-Phenylacetaldehyde oxime <-> H2O + Benzyl cyanide in the cytosol_0. (Z)-phenylacetaldehyde-oxime hydro-lyase (EC 4.99.1.7), encoded by fig|222.273.peg.786 or fig|222.273.peg.4018.

Phosphonate and phosphinate metabolism
- Pyruvate + Ciliatine <-> L-Alanine + Phosphonoacetaldehyde in the cytosol_0. (2-Aminoethyl)phosphonate:pyruvate aminotransferase (EC 2.6.1.37), encoded by fig|222.273.peg.960.
- H2O + Phosphonoacetaldehyde -> Phosphate + H+ + Acetaldehyde in the cytosol_0. 2-Phosphonoacetaldehyde phosphonohydrolase (EC 3.11.1.1), encoded by fig|222.273.peg.1661.

fructan biosynthesis
- 2 Sucrose <-> D-Glucose + 1F-beta-D-Fructosylsucrose in the cytosol_0. sucrose sucrose 1 beta D fructosyltransferase (EC 2.4.1.99), encoded by fig|222.273.peg.1376.

citrate lyase activation
- ATP + Dephospho-CoA <-> Adenine + 2'-(5''-triphosphoribosyl)-3'-dephospho-CoA in the cytosol_0. ATP 3 dephospho CoA 5 triphosphoribosyltransferase (EC 2.4.2.52, 2.7.8.25), encoded by fig|222.273.peg.4934.

catechol degradation to beta-ketoadipate
- Muconolactone <-> H+ + cis,cis-Muconate in the cytosol_0. 2,5-Dihydro-5-oxofuran-2-acetate lyase (decyclizing) (EC 5.5.1.1), encoded by fig|222.273.peg.2817 or fig|222.273.peg.1211.
- Muconolactone <-> 3-oxoadipate-enol-lactone in the cytosol_0. 5 oxo 2 5 dihydrofuran 2 acetate delta3 delat2 isomerase (EC 5.3.3.4), encoded by fig|222.273.peg.5606.

Clavulanic acid biosynthesis
- L-Arginine + Glyceraldehyde3-phosphate <-> Phosphate + H+ + L-N2-(2-Carboxyethyl)arginine in the cytosol_0. rxn03762 (EC 2.5.1.66), encoded by fig|222.273.peg.3749 or fig|222.273.peg.222.

acetyl-CoA fermentation to butanoate II
- NADP + 3-Hydroxybutanoyl-CoA <-> NADPH + 2 H+ + Acetoacetyl-CoA in the cytosol_0. (S)-3-Hydroxybutanoyl-CoA:NADP+ oxidoreductase (EC 1.1.1.157, 1.1.1.36), encoded by fig|222.273.peg.4284 or fig|222.273.peg.5600.

Arachidonic acid metabolism
- 2 GSH + 15(S)-HPETE <-> H2O + Oxidized glutathione + 15(S)-HETE in the cytosol_0. Glutathione: 15-HPETE oxidoreductase (EC 1.11.1.9), encoded by fig|222.273.peg.2704.
- 2 GSH + 5(S)-HPETE <-> H2O + Oxidized glutathione + 5-HETE in the cytosol_0. Glutathione: 5-HPETE oxidoreductase (EC 1.11.1.9), encoded by fig|222.273.peg.2704.

Lipoic acid metabolism
- ATP + Lipoate <-> PPi + Lipoyl-AMP in the cytosol_0. ATP:lipoate adenylyltransferase (EC 2.7.7.63), encoded by fig|222.273.peg.2698 or fig|222.273.peg.2699.

succinoglycan biosynthesis
- UDP-galactose + Undecaprenylphosphate <-> UMP + alpha-D-Galactosyl-diphosphoundecaprenol in the cytosol_0. UDP galactose:undecaprenyl-phosphate galactose phosphotransferase (EC 2.7.8.6), encoded by fig|222.273.peg.4347.

Indole alkaloid biosynthesis
- S-Adenosyl-L-methionine + 16-Methoxy-2,3-dihydro-3-hydroxytabersonine <-> S-Adenosyl-homocysteine + H+ + Deacetoxyvindoline in the cytosol_0. S Adenosyl L methionine 16 methoxy 2 3 dihydro 3 hydroxytabersonine N methyltransferase (EC 2.1.1.99), encoded by fig|222.273.peg.299.

D-Arginine and D-ornithine metabolism
- Ornithine <-> D-Ornithine in the cytosol_0. ornithine racemase (EC 5.1.1.10, 5.1.1.12, 5.1.1.9), encoded by fig|222.273.peg.4368 or fig|222.273.peg.3516.
- L-Arginine <-> D-Arginine in the cytosol_0. arginine racemase (EC 5.1.1.9), encoded by fig|222.273.peg.4368 or fig|222.273.peg.3516.

superoxide radicals degradation
- 2 H+ + 2 O2- -> O2 + H2O2 in the cytosol_0. Superoxide:superoxide oxidoreductase (EC 1.15.1.1), encoded by fig|222.273.peg.3981 or (fig|222.273.peg.3505 or fig|222.273.peg.3504) or fig|222.273.peg.5388.

superpathway of chorismate metabolism
- H2O + GTP -> Formate + H+ + 7,8-Dihydroneopterin 3'-triphosphate in the cytosol_0. GTP 7,8-8,9-dihydrolase (EC 3.5.4.16), encoded by fig|222.273.peg.2741 or (fig|222.273.peg.1671 or fig|222.273.peg.1672).
- 1-4-Dihydroxy-2-naphthoate + Farnesylfarnesylgeraniol -> PPi + 2-Demethylmenaquinol 8 + CO2 in the cytosol_0. 1,4-dihydroxy-2-naphthoate octaprenyltransferase (EC 2.5.1.74), encoded by unknown gene.

TCA cycle VII (acetate-producers)
- L-Malate + Ubiquinone-8 -> Oxaloacetate + Ubiquinol-8 in the cytosol_0. FAD dependent malate dehydrogenase (EC 1.1.5.4, 1.1.99.16), encoded by fig|222.273.peg.2997.

Flavone and flavonol biosynthesis
- S-Adenosyl-L-methionine + Apigenin <-> S-Adenosyl-homocysteine + H+ + Acacetin in the cytosol_0. S Adenosyl L methionine 5 7 4 trihydroxyflavone 4 O methyltransferase (EC 2.1.1.75), encoded by fig|222.273.peg.4677 or fig|222.273.peg.3789.

Butanoate metabolism
- ACTN <-> (S)-Acetoin in the cytosol_0. Acetoin racemase (EC 5.1.2.4), encoded by fig|222.273.peg.405.
- ATP + CoA + Acetoacetate -> PPi + AMP + H+ + Acetoacetyl-CoA in the cytosol_0. Acetoacetate:CoA ligase (AMP-forming) (EC 6.2.1.16), encoded by unknown gene and (fig|222.273.peg.5795 or fig|222.273.peg.4374 or fig|222.273.peg.4816 or fig|222.273.peg.984 or fig|222.273.peg.2441 or fig|222.273.peg.3851 or fig|222.273.peg.4143 or fig|222.273.peg.1053 or fig|222.273.peg.912 or fig|222.273.peg.4296 or fig|222.273.peg.4651 or fig|222.273.peg.2869 or fig|222.273.peg.5635 or fig|222.273.peg.4652 or fig|222.273.peg.2425 or fig|222.273.peg.3521).

rubber biosynthesis
- Isopentenyldiphosphate + Farnesyldiphosphate -> PPi + H+ + trans,trans,cis-Geranylgeranyl diphosphate in the cytosol_0. Farnesyl diphosphate Isopentenyl diphosphate farnesyl cistransferase (EC 2.5.1.-), encoded by fig|222.273.peg.2650.

Lipid A-core biosynthesis (E. coli K-12)
- kdo2-lipid a + ADP-L-glycero-D-manno-heptose + 3 H+ -> ADP + heptosyl-kdo2-lipidA in the cytosol_0. heptosyltransferase I (LPS core synthesis) (EC 2.4.-.-), encoded by unknown gene.
- ADP-L-glycero-D-manno-heptose + heptosyl-kdo2-lipidA <-> ADP + heptosyl-heptosyl-kdo2-lipidA in the cytosol_0. heptosyltransferase II (LPS core synthesis) (EC 2.-.-.-), encoded by fig|222.273.peg.4566 or fig|222.273.peg.1953 or fig|222.273.peg.1952.

sophoraflavanone G biosynthesis
- DMAPP + Leachianone G <-> PPi + H+ + Sophoraflavanone G in the cytosol_0. dimethylallyl-diphosphate:leachianone-G 2''-dimethylallyltransferase (EC 2.5.1.71), encoded by fig|222.273.peg.1001.

Fluorobenzoate degradation
- GSH + R-CN <-> H+ + HCN + R-S-Glutathione in the cytosol_0. nitrile glutathione R transferase (EC 1.14.13.50, 2.5.1.18, 2.7.1.59), encoded by fig|222.273.peg.4019.

formaldehyde oxidation II (glutathione-dependent)
- NADP + S-(Hydroxymethyl)glutathione <-> NADPH + H+ + S-Formylglutathione in the cytosol_0. S-(hydroxymethyl)glutathione:NADP+ oxidoreductase (EC 1.1.1.284), encoded by fig|222.273.peg.314.

L-idonate degradation
- NADP + L-Idonate <-> NADPH + H+ + 5-Dehydrogluconate in the cytosol_0. L-Idonate:NADP oxidoreductase (EC 1.1.1.128, 1.1.1.264), encoded by fig|222.273.peg.547 or fig|222.273.peg.547.
- NAD + L-Idonate <-> NADH + H+ + 5-Dehydrogluconate in the cytosol_0. L-Idonate:NAD oxidoreductase (EC 1.1.1.264, 1.1.1.366), encoded by fig|222.273.peg.547 or fig|222.273.peg.547.

superpathway of phospholipid biosynthesis II (plants)
- CTP + N-Methylethanolamine phosphate <-> PPi + CDP-N-methylethanolamine in the cytosol_0. CTP:N-methylethanolamine-phosphate cytidylyltransferase (EC 2.7.7.57), encoded by fig|222.273.peg.1336.

ATP biosynthesis
- ADP [cytosol_0] + Phosphate [cytosol_0] + 4 H+ [extracellular_0] <-> H2O [cytosol_0] + ATP [cytosol_0] + 3 H+ [cytosol_0]. F1 ATPase (EC 3.6.3.14, 7.1.2.2), encoded by fig|222.273.peg.434 and fig|222.273.peg.430 and unknown gene and fig|222.273.peg.431 and unknown gene and fig|222.273.peg.429 and (fig|222.273.peg.432 or fig|222.273.peg.433) and unknown genes.

adenosylcobalamin biosynthesis II (aerobic)
- S-Adenosyl-L-methionine + UroporphyrinogenIII <-> S-Adenosyl-homocysteine + H+ + Precorrin 1 in the cytosol_0. S-adenosyl-L-methionine:uroporphyrinogen-III C-methyltransferase (EC 2.1.1.107), encoded by fig|222.273.peg.4933.
- S-Adenosyl-L-methionine + Precorrin 1 <-> S-Adenosyl-homocysteine + Precorrin 2 in the cytosol_0. S-adenosyl-L-methionine:precorrin-1 C-methyltransferase (EC 2.1.1.107), encoded by fig|222.273.peg.4933.

aerobic respiration I (cytochrome c)
- NADH + H+ + Ubiquinone-8 -> NAD + Ubiquinol-8 in the cytosol_0. dihydronicotinamide adenine dinucleotide coenzyme Q reductase (EC 1.6.5.2, 1.6.5.3, 1.6.5.9), encoded by fig|222.273.peg.5290.
- Succinate + Ubiquinone-8 <-> Fumarate + Ubiquinol-8 in the cytosol_0. fumarate reductase complex ie FRD involved in anaerobic respiration repressed in aerobic respiration (EC 1.3.5.1, 1.3.99.1), encoded by fig|222.273.peg.1484 or unknown genes and fig|222.273.peg.1483 and fig|222.273.peg.1482 and unknown genes or (fig|222.273.peg.1484 and fig|222.273.peg.1485).

Toluene degradation
- NAD + (Hydroxymethylphenyl)succinyl-CoA <-> NADH + H+ + Benzoylsuccinyl-CoA in the cytosol_0. (3S)-3-Hydroxyacyl-CoA:NAD+ oxidoreductase (EC 1.1.1.35), encoded by fig|222.273.peg.3516 or fig|222.273.peg.467 or fig|222.273.peg.2393 or fig|222.273.peg.4706 or fig|222.273.peg.3992 or fig|222.273.peg.4368.

Penicillin and cephalosporin biosynthesis
- Isopenicillin N <-> Penicillin N in the cytosol_0. rxn02896 (EC 5.1.1.17), encoded by fig|222.273.peg.4731.

ophiobolin F biosynthesis
- Isopentenyldiphosphate + Geranylgeranyl diphosphate -> PPi + H+ + pendp in the cytosol_0. geranylgeranyl diphosphate isopentenyl diphosphate transtransferase (EC 2.5.1.81), encoded by fig|222.273.peg.5672.

Sulfur metabolism
- 3-phosphoadenylylsulfate + trdrd -> Adenosine 3-5-bisphosphate + H+ + Sulfite + trdox in the cytosol_0. adenosine 3 5 bisphosphate sulfite oxidized thioredoxin oxidoreductase 3 phosphoadenosine 5 phosphosulfate forming (EC 1.8.4.8), encoded by fig|222.273.peg.1590 and unknown gene.
- 3 H2O + 3 NADP + H2S <-> 3 NADPH + 3 H+ + Sulfite in the cytosol_0. hydrogen-sulfide:NADP+ oxidoreductase (EC 1.8.1.2, 1.8.2.2), encoded by unknown gene and fig|222.273.peg.5631.

enterobacterial common antigen biosynthesis
- UDP-N-acetylglucosamine + Undecaprenylphosphate <-> UMP + Undecaprenyl diphospho N-acetyl-glucosamine in the cytosol_0. UDP N acetyl D glucosamine undecaprenyl phosphate N acetyl D glucosamine phosphotransferase (EC 2.7.8.33), encoded by fig|222.273.peg.5926.

C5-Branched dibasic acid metabolism
- CoA + H+ + 2-Hydroxyglutarate <-> H2O + Glyoxalate + Propionyl-CoA in the cytosol_0. propanoyl CoA glyoxylate C propanoyltransferase thioester hydrolysing 2 carboxyethyl forming (EC 2.3.3.11), encoded by fig|222.273.peg.2724.
- L-Citramalyl-CoA <-> H2O + Itaconyl-CoA in the cytosol_0. 3S citramalyl CoA hydro lyase itaconyl CoA forming (EC 4.2.1.56), encoded by fig|222.273.peg.5493.

Selenocompound metabolism
- H2O + ATP + Selenide <-> Phosphate + AMP + 2 H+ + Selenophosphate in the cytosol_0. ATP:selenide, water phosphotransferase (EC 2.7.9.3), encoded by fig|222.273.peg.385.

Glycosphingolipid biosynthesis - ganglio series
- CMP-N-acetylneuraminate + GM3 <-> CMP + H+ + GD3 in the cytosol_0. CMP N acetylneuraminate alpha N acetylneuraminyl 2 3 beta D galactoside alpha 2 8 N acetylneuraminyltransferase (EC 2.4.99.8), encoded by fig|222.273.peg.1669.

pyruvate fermentation to hexanol (engineered)
- NADH + H+ + (2E)-Hexenoyl-CoA -> NAD + Hexanoyl-CoA in the cytosol_0. trans 2 hexenoyl CoA reductase NAD plus (EC 1.3.1.44), encoded by fig|222.273.peg.3316.

Zeatin biosynthesis
- ATP + DMAPP <-> PPi + H+ + Isopentenyl-ATP in the cytosol_0. 2-Isopentenyl-diphosphate:ATP delta2-isopentenyltransferase (EC 2.5.1.-, 2.5.1.112), encoded by fig|222.273.peg.4768.
- ADP + DMAPP <-> PPi + H+ + Isopentenyl-ADP in the cytosol_0. 2-Isopentenyl-diphosphate:ADP delta2-isopentenyltransferase (EC 2.5.1.-, 2.5.1.112), encoded by fig|222.273.peg.4768.

long-chain fatty acid activation
- ATP + CoA + ocdca -> PPi + AMP + H+ + strcoa in the cytosol_0. acyl coenzyme A ligase (EC 6.2.1.3), encoded by fig|222.273.peg.4143 or fig|222.273.peg.1053 or fig|222.273.peg.912 or fig|222.273.peg.4296 or fig|222.273.peg.4651 or fig|222.273.peg.2869 or fig|222.273.peg.5635 or fig|222.273.peg.4652 or fig|222.273.peg.2425 or fig|222.273.peg.3521 or fig|222.273.peg.5795 or fig|222.273.peg.4374 or fig|222.273.peg.4816 or fig|222.273.peg.984 or fig|222.273.peg.2441 or fig|222.273.peg.3851.
- ATP + CoA + Myristic acid -> PPi + AMP + H+ + Myristoyl-CoA in the cytosol_0. acyl coenzyme A ligase (EC 6.2.1.3), encoded by fig|222.273.peg.4816 or fig|222.273.peg.4374 or fig|222.273.peg.5795 or fig|222.273.peg.984 or fig|222.273.peg.3851 or fig|222.273.peg.2441 or fig|222.273.peg.4296 or fig|222.273.peg.912 or fig|222.273.peg.1053 or fig|222.273.peg.4143 or fig|222.273.peg.2869 or fig|222.273.peg.4651 or fig|222.273.peg.4652 or fig|222.273.peg.5635 or fig|222.273.peg.3521 or fig|222.273.peg.2425.

L-lysine biosynthesis V
- NADPH + H+ + N2-Acetyl-L-aminoadipyl-delta-phosphate -> NADP + Phosphate + N2-Acetyl-L-aminoadipate semialdehyde in the cytosol_0. rxn04658 (EC 1.2.1.-), encoded by fig|222.273.peg.2160.

L-valine degradation I
- FADH2 + Methacrylyl-CoA -> FAD + H+ + Isobutyryl-CoA in the cytosol_0. isobutyryl CoA dehydrogenase (EC 1.3.8.-), encoded by fig|222.273.peg.2677.

Sesquiterpenoid and triterpenoid biosynthesis
- Farnesyldiphosphate <-> PPi + H+ + alpha-Farnesene in the cytosol_0. 2E 6E farnesyl diphosphate lyase 3E 6E alpha farnesene forming (EC 4.2.3.46), encoded by fig|222.273.peg.2143.

superpathway of cytosolic glycolysis (plants), pyruvate dehydrogenase and TCA cycle
- NAD + CoA + 2-Oxoglutarate <-> NADH + CO2 + Succinyl-CoA in the cytosol_0. 2 Oxoglutarate dehydrogenase complex (EC 1.2.1.M9, 1.2.4.2, 1.8.1.4), encoded by fig|222.273.peg.1498 or fig|222.273.peg.1500 or fig|222.273.peg.1499.

Drug metabolism - other enzymes
- PRPP + 5-FU <-> PPi + 5-Fluorouridine monophosphate in the cytosol_0. 5 fluorouridine monophosphate diphosphate phospho alpha D ribosyl transferase (EC 2.4.2.10), encoded by fig|222.273.peg.2636 or fig|222.273.peg.2635.
- H2O + H+ + 5'-Deoxy-5-fluorocytidine <-> NH3 + Doxifluridine in the cytosol_0. 5'-deoxy-5-fluorocytidine aminohydrolase (EC 3.5.4.5), encoded by fig|222.273.peg.2550.

Styrene degradation
- H2O + Acrylamide -> NH3 + Acrylate in the cytosol_0. AMID5 (EC 3.5.1.4), encoded by fig|222.273.peg.4540 or fig|222.273.peg.3413 or fig|222.273.peg.5670.

Novobiocin biosynthesis
- Carbamoylphosphate + Descarbamoylnovobiocin <-> Phosphate + Novobiocin in the cytosol_0. rxn04588 (EC 2.1.3.12), encoded by fig|222.273.peg.4452.

Polyketide sugar unit biosynthesis
- dTDP-4-amino-4,6-dideoxy-D-glucose <-> NH3 + dTDP-3-oxo-4,6-dideoxy-D-glucose in the cytosol_0. dTDP-4-amino-4,6-dideoxy-D-glucose ammonia-lyase(dTDP-3-oxo-4,6-dideoxy-D-glucose-forming) (EC 4.3.1.-), encoded by fig|222.273.peg.294 or fig|222.273.peg.3948 or fig|222.273.peg.3016.

L-cysteine degradation III
- HCN + Mercaptopyruvate <-> Pyruvate + H+ + Thiocyanate in the cytosol_0. 3-mercaptopyruvate:cyanide sulfurtransferase (EC 2.8.1.2), encoded by fig|222.273.peg.4958.

Monoterpenoid biosynthesis
- H2O + Geranyldiphosphate <-> PPi + H+ + Linalool in the cytosol_0. geranyl-diphosphate diphosphate-lyase [(3R)-linalool-forming] (EC 4.2.3.26), encoded by fig|222.273.peg.3859.

beta-alanine biosynthesis II
- ATP + CoA + Propionate <-> PPi + AMP + H+ + Propionyl-CoA in the cytosol_0. Propanoate:CoA ligase (AMP-forming) (EC 6.2.1.1, 6.2.1.17), encoded by fig|222.273.peg.1431.

L-lysine biosynthesis I
- Pyruvate + L-Aspartate4-semialdehyde -> H+ + Dihydrodipicolinate + 2 H2O in the cytosol_0. L Aspartate 4 semialdehyde hydro lyase adding pyruvate and cyclizing (EC 4.2.1.52), encoded by unknown gene.

superpathway of branched chain amino acid biosynthesis
- NADPH + 2-Aceto-2-hydroxybutanoate + H+ -> NADP + 2,3-Dihydroxy-3-methylvalerate in the cytosol_0. ketol-acid reductoisomerase (2-Acetolactate) (EC 1.1.1.86), encoded by unknown gene.

superpathway of (Kdo)2-lipid A biosynthesis
- D-Ribulose5-phosphate -> D-Arabinose5-phosphate in the cytosol_0. D arabinose 5 phosphate aldose ketose isomerase (EC 5.3.1.13), encoded by unknown gene.